Reactions with no subsystem in Toxoplasma gondii ME49 (part 2 of 2)
Subsystem of model_tgondii_dss (BioSystemsUM/merlinv4_paper), a genome-scale metabolic model of Toxoplasma gondii ME49. It holds 187 reactions and 214 genes.

96. Methanol + Hydrogen peroxide <=> Formaldehyde + 2 H2O (R00602__in), EC 1.11.1.21, 1.11.1.7, 1.11.1.6
   Methanol + Hydrogen peroxide ⇌ 2 H2O + Formaldehyde  (inside)
   Genes: TGME49_232250

97. 3-Phospho-D-erythronate <=> Phosphoenol-4-deoxy-3-tetrulosonate + H2O (R04206__in), EC 4.2.1.11
   3-Phospho-D-erythronate ⇌ H2O + Phosphoenol-4-deoxy-3-tetrulosonate  (inside)
   Genes: TGME49_268860 or TGME49_268850

98. Oxygen + 2 R'C(R)SH <=> R'C(R)S-S(R)CR' + Hydrogen peroxide (R00057__in), EC 1.8.3.2
   Oxygen + 2 R'C(R)SH ⇌ Hydrogen peroxide + R'C(R)S-S(R)CR'  (inside)
   Genes: TGME49_210787 or TGME49_232815 or TGME49_288620

99. Adenosine 3',5'-bisphosphate + H2O <=> AMP + Orthophosphate (R00188__in), EC 3.1.3.97, 3.1.3.7
   H2O + Adenosine 3',5'-bisphosphate ⇌ AMP + Orthophosphate  (inside)
   Genes: TGME49_223672

100. Dihydrolipoamide + NAD+ <=> Lipoamide + NADH + H+ (R01698__in), EC 1.8.1.4
   NAD+ + Dihydrolipoamide ⇌ H+ + Lipoamide + NADH  (inside)
   Genes: PDHE3II [TGME49_206470] or PDHE3I [TGME49_305980]

101. 5'-Phosphopolynucleotide + H2O <=> Polynucleotide + Orthophosphate (R02249__in), EC 3.1.3.33
   H2O + 5'-Phosphopolynucleotide ⇌ Polynucleotide + Orthophosphate  (inside)
   Genes: TGME49_224650

102. ATP + Phytanate + CoA <=> AMP + Diphosphate + Phytanoyl-CoA (R03631__in), EC 6.2.1.24
   Phytanate + ATP + CoA ⇌ Diphosphate + AMP + Phytanoyl-CoA  (inside)
   Genes: TGME49_310150

103. 1-Octanol + NAD+ <=> 1-Octanal + NADH + H+ (R02878__in), EC 1.1.1.73, 1.1.1.1
   NAD+ + 1-Octanol ⇌ H+ + NADH + 1-Octanal  (inside)
   Genes: TGME49_311780

104. sn-Glycerol 3-phosphate + Ubiquinone <=> Glycerone phosphate + Ubiquinol (R08657__in), EC 1.1.5.3
   Ubiquinone + sn-Glycerol 3-phosphate ⇌ Glycerone phosphate + Ubiquinol  (inside)
   Genes: TGME49_263730

105. Glycerone phosphate + H2O <=> Glycerone + Orthophosphate (R01010__in), EC 3.1.3.1, 3.1.3.2
   H2O + Glycerone phosphate ⇌ Orthophosphate + Glycerone  (inside)
   Genes: TGME49_297650 or TGME49_228160 or IMC2A [TGME49_228170] or GAP50 [TGME49_219320]

106. (2S)-3-Sulfolactaldehyde + NADP+ + H2O <=> (S)-3-Sulfolactate + NADPH + H+ (R11678__in), EC 1.2.1.97
   H2O + (2S)-3-Sulfolactaldehyde + NADP+ ⇌ H+ + NADPH + (S)-3-Sulfolactate  (inside)
   Genes: TGME49_257480

107. (2S)-3-Sulfolactaldehyde + NAD+ + H2O <=> (S)-3-Sulfolactate + NADH + H+ (R11677__in), EC 1.2.1.97
   H2O + (2S)-3-Sulfolactaldehyde + NAD+ ⇌ H+ + NADH + (S)-3-Sulfolactate  (inside)
   Genes: TGME49_257480

108. 3-Phospho-D-glyceroyl phosphate + H2O <=> 3-Phospho-D-glycerate + Orthophosphate (R01515__in), EC 3.6.1.7
   H2O + 3-Phospho-D-glyceroyl phosphate ⇌ Orthophosphate + 3-Phospho-D-glycerate  (inside)
   Genes: TGME49_258940

109. 2-Hydroxyglutarate + NAD+ <=> 2-Oxoglutarate + NADH + H+ (R08198__in), EC 1.1.1.95
   NAD+ + 2-Hydroxyglutarate ⇌ H+ + NADH + 2-Oxoglutarate  (inside)
   Genes: TGME49_239820

110. Procollagen L-proline + 2-Oxoglutarate + Oxygen <=> Procollagen trans-4-hydroxy-L-proline + Succinate + CO2 (R03219__in), EC 1.14.11.2
   Oxygen + 2-Oxoglutarate + Procollagen L-proline ⇌ Succinate + Procollagen trans-4-hydroxy-L-proline + CO2  (inside)
   Genes: TGME49_221270

111. L-Ornithine + 2-Oxoglutarate <=> Delta1-Pyrroline-5-carboxylate + L-Glutamate + H2O (R00668__in), EC 2.6.1.13
   L-Ornithine + 2-Oxoglutarate ⇌ H2O + L-Glutamate + Delta1-Pyrroline-5-carboxylate  (inside)
   Genes: TGME49_269110

112. ATP + 10-Formyltetrahydrofolate + L-Glutamate <=> ADP + Orthophosphate + (6R)-10-Formyltetrahydropteroyldiglutamate (R01654__in), EC 6.3.2.17, 6.3.2.12
   L-Glutamate + ATP + 10-Formyltetrahydrofolate ⇌ ADP + Orthophosphate + (6R)-10-Formyltetrahydropteroyldiglutamate  (inside)
   Genes: TGME49_271350

113. D-Glyceraldehyde 3-phosphate + D-Ribulose 5-phosphate + L-Glutamine <=> Pyridoxal phosphate + L-Glutamate + Orthophosphate + 3 H2O (R07456__in), EC 4.3.3.6
   D-Ribulose 5-phosphate + L-Glutamine + D-Glyceraldehyde 3-phosphate ⇌ 3 H2O + L-Glutamate + Pyridoxal phosphate + Orthophosphate  (inside)
   Genes: TGME49_237140 or TGME49_281490

114. D-Ribose 5-phosphate + D-Glyceraldehyde 3-phosphate + Ammonia <=> Pyridoxal phosphate + 4 H2O + Orthophosphate (R10088__in), EC 4.3.3.6
   Ammonia + D-Ribose 5-phosphate + D-Glyceraldehyde 3-phosphate ⇌ 4 H2O + Pyridoxal phosphate + Orthophosphate  (inside)
   Genes: TGME49_281490 or TGME49_237140

115. Acyl-CoA + Oxygen <=> trans-2,3-Dehydroacyl-CoA + Hydrogen peroxide (R00388__in), EC 1.3.3.6
   Oxygen + Acyl-CoA ⇌ trans-2,3-Dehydroacyl-CoA + Hydrogen peroxide  (inside)
   Genes: TGME49_247500 or TGME49_315480

116. trans-2,3-Dehydroacyl-CoA + NADPH + H+ <=> Long-chain acyl-CoA + NADP+ (R09449__in), EC 1.3.1.93
   H+ + NADPH + trans-2,3-Dehydroacyl-CoA ⇌ Long-chain acyl-CoA + NADP+  (inside)
   Genes: TGME49_285240

117. Long-chain acyl-CoA + 2 NADPH + 2 H+ <=> Long-chain alcohol + 2 NADP+ + CoA (R10104__in), EC 1.2.1.84
   Long-chain acyl-CoA + 2 H+ + 2 NADPH ⇌ 2 NADP+ + Long-chain alcohol + CoA  (inside)
   Genes: TGME49_203580

118. Secondary alcohol + NADP+ <=> Ketone + NADPH + H+ (R03557__in), EC 1.1.1.184
   Secondary alcohol + NADP+ ⇌ H+ + NADPH + Ketone  (inside)
   Genes: TGME49_290890 or TGME49_306450

119. Cyanohydrin <=> Ketone + Cyanide ion (R02811__in), EC 4.1.2.46, 4.1.2.47, 4.1.2.10, 4.1.2.11
   Cyanohydrin ⇌ Cyanide ion + Ketone  (inside)
   Genes: TGME49_244850 or TGME49_213340 or TGME49_253120

120. Carbonic acid <=> CO2 + H2O (R00132__in), EC 4.2.1.1
   Carbonic acid ⇌ H2O + CO2  (inside)
   Genes: TGME49_259950

121. Ubiquinol + NAD+ <=> Ubiquinone + NADH + H+ (R02163__in), EC 1.6.5.9
   NAD+ + Ubiquinol ⇌ H+ + Ubiquinone + NADH  (inside)
   Genes: TGME49_288830 or NDH2-I [TGME49_209150]

122. 4,5alpha-Dihydrocortisone + NADP+ <=> Cortisone + NADPH + H+ (R02892__in), EC 1.3.1.22
   NADP+ + 4,5alpha-Dihydrocortisone ⇌ H+ + NADPH + Cortisone  (inside)
   Genes: TGME49_304480

123. (6R)-6beta-Hydroxy-1,4,5,6-tetrahydronicotinamide-adenine dinucleotide phosphate <=> (6S)-6beta-Hydroxy-1,4,5,6-tetrahydronicotinamide-adenine dinucleotide phosphate (R10281__in), EC 5.1.99.6
   (6R)-6beta-Hydroxy-1,4,5,6-tetrahydronicotinamide-adenine dinucleotide phosphate ⇌ (6S)-6beta-Hydroxy-1,4,5,6-tetrahydronicotinamide-adenine dinucleotide phosphate  (inside)
   Genes: TGME49_249650

124. ATP + (6S)-6beta-Hydroxy-1,4,5,6-tetrahydronicotinamide-adenine dinucleotide phosphate <=> ADP + Orthophosphate + NADPH (R10288__in), EC 4.2.1.93
   (6S)-6beta-Hydroxy-1,4,5,6-tetrahydronicotinamide-adenine dinucleotide phosphate + ATP ⇌ ADP + NADPH + Orthophosphate  (inside)
   Genes: TGME49_258160

125. Vitamin K + Oxidized dithiothreitol + H2O <=> Vitamin K epoxide + Dithiothreitol (R03645__in), EC 1.17.4.4
   H2O + Vitamin K + Oxidized dithiothreitol ⇌ Dithiothreitol + Vitamin K epoxide  (inside)
   Genes: TGME49_249760

126. Diphosphate + H2O <=> 2 Orthophosphate (R00004__in), EC 3.6.1.1
   H2O + Diphosphate ⇌ 2 Orthophosphate  (inside)
   Genes: TGME49_283830

127. Cytochrome P-450 oxidized form + NADPH <=> Cytochrome P-450 reduced form + NADP+ + H+ (R05102__in), EC 1.6.2.4
   NADPH + Cytochrome P-450 oxidized form ⇌ H+ + NADP+ + Cytochrome P-450 reduced form  (inside)
   Genes: TGME49_219630 or TGME49_249320

128. (S)-Malate + Oxygen <=> Oxaloacetate + Hydrogen peroxide (R00360__in), EC 1.1.5.4
   Oxygen + (S)-Malate ⇌ Hydrogen peroxide + Oxaloacetate  (inside)
   Genes: TGME49_288500

129. Oxaloacetate <=> 2-Hydroxyethylenedicarboxylate (R00363__in), EC 5.3.2.2
   Oxaloacetate ⇌ 2-Hydroxyethylenedicarboxylate  (inside)
   Genes: TGME49_267330

130. ATP + Arachidonate + CoA <=> AMP + Diphosphate + Arachidonyl-CoA (R01598__in), EC 6.2.1.15
   ATP + Arachidonate + CoA ⇌ Diphosphate + Arachidonyl-CoA + AMP  (inside)
   Genes: TGME49_310150 or TGME49_310080 or TGME49_297220

131. 6-Lactoyl-5,6,7,8-tetrahydropterin <=> 6-(1'-Hydroxy-2'-oxopropyl)-tetrahydropterin (R11762__in), EC 1.1.1.153
   6-Lactoyl-5,6,7,8-tetrahydropterin ⇌ 6-(1'-Hydroxy-2'-oxopropyl)-tetrahydropterin  (inside)
   Genes: TGME49_231920

132. UTP + alpha-D-Aldose 1-phosphate <=> Diphosphate + UDP-sugar (R08845__in), EC 2.7.7.64
   UTP + alpha-D-Aldose 1-phosphate ⇌ UDP-sugar + Diphosphate  (inside)
   Genes: TGME49_218200

133. 2 Superoxide + 2 H+ <=> Hydrogen peroxide + Oxygen (R00275__in), EC 1.15.1.1
   2 H+ + 2 Superoxide ⇌ Oxygen + Hydrogen peroxide  (inside)
   Genes: SOD2 [TGME49_316330] or SOD3 [TGME49_316190] or SOD [TGME49_316310]

134. ATP + [3-Methyl-2-oxobutanoate dehydrogenase (2-methylpropanoyl-transferring)] <=> ADP + [3-Methyl-2-oxobutanoate dehydrogenase (2-methylpropanoyl-transferring)] phosphate (R03516__in), EC 2.7.11.4
   ATP + [3-Methyl-2-oxobutanoate dehydrogenase (2-methylpropanoyl-transferring)] ⇌ [3-Methyl-2-oxobutanoate dehydrogenase (2-methylpropanoyl-transferring)] phosphate + ADP  (inside)
   Genes: TGME49_318560

135. Alprostadil + NADP+ <=> (13E)-11alpha-Hydroxy-9,15-dioxoprost-13-enoate + NADPH + H+ (R04552__in), EC 1.1.1.197
   NADP+ + Alprostadil ⇌ H+ + NADPH + (13E)-11alpha-Hydroxy-9,15-dioxoprost-13-enoate  (inside)
   Genes: TGME49_290890

136. NADPH + 2 Ferricytochrome <=> NADP+ + 2 Ferrocytochrome + H+ (R00106__in), EC 1.6.2.4
   NADPH + 2 Ferricytochrome ⇌ H+ + NADP+ + 2 Ferrocytochrome  (inside)
   Genes: TGME49_249320 or TGME49_219630

137. N1-Acetylspermine + Oxygen + H2O <=> Spermidine + 3-Acetamidopropanal + Hydrogen peroxide (R03899__in), EC 1.5.3.13, 1.5.3.17
   H2O + N1-Acetylspermine + Oxygen ⇌ 3-Acetamidopropanal + Hydrogen peroxide + Spermidine  (inside)
   Genes: LSD1 [TGME49_242415]

138. Spermidine + NAD+ <=> Dehydrospermidine + NADH + H+ (R07477__in), EC 2.5.1.46
   NAD+ + Spermidine ⇌ Dehydrospermidine + H+ + NADH  (inside)
   Genes: TGME49_235620

139. [eIF5A-precursor]-lysine + Spermidine <=> [eIF5A-precursor]-deoxyhypusine + 1,3-Diaminopropane (R05329__in), EC 2.5.1.46
   [eIF5A-precursor]-lysine + Spermidine ⇌ 1,3-Diaminopropane + [eIF5A-precursor]-deoxyhypusine  (inside)
   Genes: TGME49_235620

140. N1-Acetylspermidine + Oxygen + H2O <=> Putrescine + 3-Acetamidopropanal + Hydrogen peroxide (R09074__in), EC 1.5.3.13, 1.5.3.17
   H2O + Oxygen + N1-Acetylspermidine ⇌ Putrescine + 3-Acetamidopropanal + Hydrogen peroxide  (inside)
   Genes: LSD1 [TGME49_242415]

141. all-trans-Octaprenyl diphosphate + 4-Hydroxybenzoate <=> 3-Octaprenyl-4-hydroxybenzoate + Diphosphate (R05615__in), EC 2.5.1.39
   all-trans-Octaprenyl diphosphate + 4-Hydroxybenzoate ⇌ Diphosphate + 3-Octaprenyl-4-hydroxybenzoate  (inside)
   Genes: TGME49_259130

142. Cyclobutadipyrimidine <=> 2 Pyrimidine 5'-deoxynucleotide (R00034__in), EC 4.1.99.3
   Cyclobutadipyrimidine ⇌ 2 Pyrimidine 5'-deoxynucleotide  (inside)
   Genes: TGME49_206400

143. 3-Hydroxy-2-methylpropanoyl-CoA + H2O <=> 3-Hydroxy-2-methylpropanoate + CoA (R03352__in), EC 3.1.2.4
   H2O + 3-Hydroxy-2-methylpropanoyl-CoA ⇌ 3-Hydroxy-2-methylpropanoate + CoA  (inside)
   Genes: TGME49_224090 or TGME49_294190

144. ATP + NADH <=> ADP + NADPH (R00105__in), EC 2.7.1.86
   ATP + NADH ⇌ ADP + NADPH  (inside)
   Genes: TGME49_244700

145. 4-Cresol + Oxygen + NADPH + H+ <=> 4-Methylcatechol + NADP+ + H2O (R03568__in), EC 1.14.13.7
   Oxygen + H+ + 4-Cresol + NADPH ⇌ H2O + NADP+ + 4-Methylcatechol  (inside)
   Genes: TGME49_220360

146. L-Serine + L-Homocysteine <=> Cystathionine + H2O (R01289__in), EC 4.2.1.22
   L-Serine + L-Homocysteine ⇌ H2O + Cystathionine  (inside)
   Genes: TGME49_325200 or TGME49_259180

147. UDP-glucose + Glycogenin <=> UDP + alpha-D-Glucosylglycogenin (R03681__in), EC 2.4.1.186
   UDP-glucose + Glycogenin ⇌ UDP + alpha-D-Glucosylglycogenin  (inside)
   Genes: TGME49_310400

148. S-Adenosyl-L-methionine + L-Histidine-[translation elongation factor 2] <=> 5'-Methylthioadenosine + Peptide 2-(3-carboxy-3-aminopropyl)-L-histidine (R10455__in), EC 2.5.1.108
   L-Histidine-[translation elongation factor 2] + S-Adenosyl-L-methionine ⇌ 5'-Methylthioadenosine + Peptide 2-(3-carboxy-3-aminopropyl)-L-histidine  (inside)
   Genes: TGME49_261060

149. Glycine + H2O + NAD+ <=> Glyoxylate + Ammonia + NADH + H+ (R00365__in), EC 1.4.1.1, 1.4.1.10
   H2O + Glycine + NAD+ ⇌ H+ + Ammonia + Glyoxylate + NADH  (inside)
   Genes: TGME49_203500 or TGME49_315260

150. ATP + Peptide diphthine + Ammonia + H+ <=> AMP + Diphosphate + Peptide diphthamide (R03613__in), EC 6.3.1.14
   Peptide diphthine + H+ + Ammonia + ATP ⇌ Diphosphate + AMP + Peptide diphthamide  (inside)
   Genes: TGME49_202850

151. S-(2-Hydroxyacyl)glutathione + H2O <=> Glutathione + 2-Hydroxy carboxylate (R04090__in), EC 3.1.2.6
   H2O + S-(2-Hydroxyacyl)glutathione ⇌ 2-Hydroxy carboxylate + Glutathione  (inside)
   Genes: TGME49_281630

152. Sulfuric monoester + Glutathione <=> Sulfate + R-S-Glutathione (R08512__in), EC 2.5.1.18
   Sulfuric monoester + Glutathione ⇌ R-S-Glutathione + Sulfate  (inside)
   Genes: TGME49_240560

153. 2 Glutathione + NAD+ <=> Glutathione disulfide + NADH + H+ (R00094__in), EC 1.8.1.7
   NAD+ + 2 Glutathione ⇌ Glutathione disulfide + H+ + NADH  (inside)
   Genes: TGME49_246920

154. alpha-D-Hexose 1-phosphate <=> alpha-D-Hexose 6-phosphate (R03319__in), EC 5.4.2.2
   alpha-D-Hexose 1-phosphate ⇌ alpha-D-Hexose 6-phosphate  (inside)
   Genes: GPM2 [TGME49_318580] or GPM1 [TGME49_285980]

155. ATP + 2 H2O <=> AMP + 2 Orthophosphate (R00085__in), EC 3.6.1.5
   2 H2O + ATP ⇌ AMP + 2 Orthophosphate  (inside)
   Genes: TGME49_307800

156. all-trans-Hexaprenyl diphosphate + 4-Hydroxybenzoate <=> 3-Hexaprenyl-4-hydroxybenzoate + Diphosphate (R05616__in), EC 2.5.1.39
   all-trans-Hexaprenyl diphosphate + 4-Hydroxybenzoate ⇌ Diphosphate + 3-Hexaprenyl-4-hydroxybenzoate  (inside)
   Genes: TGME49_259130

157. UDP-N-acetyl-alpha-D-glucosamine + Dolichyl phosphate <=> UMP + N-Acetyl-D-glucosaminyldiphosphodolichol (R01007__in), EC 2.7.8.15
   UDP-N-acetyl-alpha-D-glucosamine + Dolichyl phosphate ⇌ UMP + N-Acetyl-D-glucosaminyldiphosphodolichol  (inside)
   Genes: TGME49_244520

158. UDP-N-acetyl-alpha-D-glucosamine + N-Acetyl-D-glucosaminyldiphosphodolichol <=> UDP + N,N'-Diacetylchitobiosyldiphosphodolichol (R04494__in), EC 2.4.1.141
   UDP-N-acetyl-alpha-D-glucosamine + N-Acetyl-D-glucosaminyldiphosphodolichol ⇌ N,N'-Diacetylchitobiosyldiphosphodolichol + UDP  (inside)
   Genes: TGME49_268340

159. GDP-mannose + N,N'-Diacetylchitobiosyldiphosphodolichol <=> GDP + beta-D-Mannosyldiacetylchitobiosyldiphosphodolichol (R04502__in), EC 2.4.1.142
   N,N'-Diacetylchitobiosyldiphosphodolichol + GDP-mannose ⇌ GDP + beta-D-Mannosyldiacetylchitobiosyldiphosphodolichol  (inside)
   Genes: TGME49_230590

160. GDP-mannose + beta-D-Mannosyldiacetylchitobiosyldiphosphodolichol <=> GDP + alpha-D-Mannosyl-beta-D-mannosyl-diacetylchitobiosyldiphosphodolichol (R05002__in), EC 2.4.1.132
   GDP-mannose + beta-D-Mannosyldiacetylchitobiosyldiphosphodolichol ⇌ alpha-D-Mannosyl-beta-D-mannosyl-diacetylchitobiosyldiphosphodolichol + GDP  (inside)
   Genes: TGME49_227790

161. S-(Hydroxymethyl)glutathione + NADP+ <=> S-Formylglutathione + NADPH + H+ (R07140__in), EC 1.1.1.284
   NADP+ + S-(Hydroxymethyl)glutathione ⇌ H+ + S-Formylglutathione + NADPH  (inside)
   Genes: TGME49_311780

162. D-Xylulose 5-phosphate + Thiamin diphosphate <=> alpha,beta-Dihydroxyethyl-TPP + D-Glyceraldehyde 3-phosphate (R06861__in), EC 2.2.1.1, 2.2.1.3
   Thiamin diphosphate + D-Xylulose 5-phosphate ⇌ alpha,beta-Dihydroxyethyl-TPP + D-Glyceraldehyde 3-phosphate  (inside)
   Genes: TGME49_318310

163. Sedoheptulose 7-phosphate + Thiamin diphosphate <=> alpha,beta-Dihydroxyethyl-TPP + D-Ribose 5-phosphate (R06863__in), EC 2.2.1.1
   Thiamin diphosphate + Sedoheptulose 7-phosphate ⇌ alpha,beta-Dihydroxyethyl-TPP + D-Ribose 5-phosphate  (inside)
   Genes: TGME49_318310

164. dTDP-glucose <=> dTDP-galactose (R02984__in), EC 5.1.3.2
   dTDP-glucose ⇌ dTDP-galactose  (inside)
   Genes: TGME49_225880

165. Malonyl-CoA + Acyl-CoA <=> 3-Oxoacyl-CoA + CoA + CO2 (R09419__in), EC 2.3.1.199
   Malonyl-CoA + Acyl-CoA ⇌ 3-Oxoacyl-CoA + CO2 + CoA  (inside)
   Genes: TGME49_205350 or TGME49_242380 or TGME49_253880

166. Tetradecanoyl-CoA + N-Terminal-glycyl-[protein] <=> CoA + N-Terminal-N-tetradecanoylglycyl-[protein] (R03992__in), EC 2.3.1.97
   Tetradecanoyl-CoA + N-Terminal-glycyl-[protein] ⇌ N-Terminal-N-tetradecanoylglycyl-[protein] + CoA  (inside)
   Genes: TGME49_209160

167. ATP + Caldesmon <=> ADP + Caldesmon phosphate (R02884__in), EC 2.7.11.17
   ATP + Caldesmon ⇌ ADP + Caldesmon phosphate  (inside)
   Genes: TGME49_275610 or CDPK7 [TGME49_228750] or TGME49_255710 or TGME49_239420 or ROP27 [TGME49_313330] or TGME49_262540 or ROP24 [TGME49_252360] or ROP25 [TGME49_202780] or TGME49_226540 or TGME49_212970 or TGME49_243340 or ROP31 [TGME49_258800]

168. UDP-N-acetyl-D-galactosamine + Polypeptide <=> UDP + N-Acetyl-alpha-D-galactosaminyl-polypeptide (R02183__in), EC 2.4.1.41
   Polypeptide + UDP-N-acetyl-D-galactosamine ⇌ UDP + N-Acetyl-alpha-D-galactosaminyl-polypeptide  (inside)
   Genes: TGME49_259530 or TGME49_278518 or TGME49_258770 or TGME49_318730 or TGME49_256080

169. myo-Inositol phosphate + H2O <=> myo-Inositol + Orthophosphate (R07343__in), EC 3.1.3.25
   H2O + myo-Inositol phosphate ⇌ myo-Inositol + Orthophosphate  (inside)
   Genes: TGME49_222970

170. Crotonoyl-CoA + H2O <=> 3-Hydroxybutanoyl-CoA (R05595__in), EC 4.2.1.17
   H2O + Crotonoyl-CoA ⇌ 3-Hydroxybutanoyl-CoA  (inside)
   Genes: TGME49_317705 or TGME49_242390

171. 3-Hydroxybutanoyl-CoA + NADP+ <=> Acetoacetyl-CoA + NADPH + H+ (R05576__in), EC 1.1.1.157
   NADP+ + 3-Hydroxybutanoyl-CoA ⇌ H+ + Acetoacetyl-CoA + NADPH  (inside)
   Genes: TGME49_232090

172. Oxygen + 4 Ferrocytochrome c2 <=> 4 Ferricytochrome c2 + 2 H2O (R00082__in), EC 1.7.2.1, 7.1.1.9
   Oxygen + 4 Ferrocytochrome c2 ⇌ 2 H2O + 4 Ferricytochrome c2  (inside)
   Genes: TGME49_310470

173. Dolichyl diphosphooligosaccharide + Protein asparagine <=> Dolichyl diphosphate + Glycoprotein with the oligosaccharide chain attached by N-glycosyl linkage to protein L-asparagine (R04216__in), EC 2.4.99.18
   Protein asparagine + Dolichyl diphosphooligosaccharide ⇌ Dolichyl diphosphate + Glycoprotein with the oligosaccharide chain attached by N-glycosyl linkage to protein L-asparagine  (inside)
   Genes: TGME49_231430

174. ATP + Myosin light chain <=> ADP + Myosin light chain phosphate (R03150__in), EC 2.7.11.18
   ATP + Myosin light chain ⇌ Myosin light chain phosphate + ADP  (inside)
   Genes: TGME49_269730 or TGME49_256880 or ROP39 [TGME49_262050] or TGME49_315190 or ROP29 [TGME49_242230] or TGME49_322100 or TGME49_240630 or TGME49_322000 or TGME49_242118 or TGME49_239420 or CDPK8 [TGME49_292055] or TGME49_237860

175. Orthophosphoric monoester + H2O <=> Alcohol + Orthophosphate (R00626__in), EC 3.1.3.1, 3.1.3.2
   H2O + Orthophosphoric monoester ⇌ Alcohol + Orthophosphate  (inside)
   Genes: TGME49_297650 or TGME49_228160 or GAP50 [TGME49_219320] or IMC2A [TGME49_228170]

176. (3S)-3-Hydroxyacyl-CoA <=> (3E)-3-Enoyl-CoA + H2O (R07314__in), EC 4.2.1.17
   (3S)-3-Hydroxyacyl-CoA ⇌ H2O + (3E)-3-Enoyl-CoA  (inside)
   Genes: TGME49_317705 or TGME49_242390

177. (3E)-3-Enoyl-CoA + NADP+ <=> (2E,4Z)-2,4-Dienoyl-CoA + NADPH + H+ (R12630__in), EC 1.3.1.124
   NADP+ + (3E)-3-Enoyl-CoA ⇌ (2E,4Z)-2,4-Dienoyl-CoA + H+ + NADPH  (inside)
   Genes: TGME49_226300

178. (3E)-3-Enoyl-CoA + NADP+ <=> (2E,4E)-2,4-Dienoyl-CoA + NADPH + H+ (R12629__in), EC 1.3.1.124
   NADP+ + (3E)-3-Enoyl-CoA ⇌ H+ + NADPH + (2E,4E)-2,4-Dienoyl-CoA  (inside)
   Genes: TGME49_226300

179. ATP + Phytic acid <=> ADP + 5-PP-InsP5 (R09087__in), EC 2.7.4.21
   Phytic acid + ATP ⇌ ADP + 5-PP-InsP5  (inside)
   Genes: TGME49_304650

180. Prostaglandin D2 + NADP+ <=> (5Z,13E)-9alpha-Hydroxy-11,15-dioxoprosta-5,13-dienoate + NADPH + H+ (R02800__in), EC 1.1.1.196
   NADP+ + Prostaglandin D2 ⇌ H+ + NADPH + (5Z,13E)-9alpha-Hydroxy-11,15-dioxoprosta-5,13-dienoate  (inside)
   Genes: TGME49_290890

181. Pyruvate + CoA + NADP+ <=> Acetyl-CoA + CO2 + NADPH + H+ (R00210__in), EC 1.2.1.51
   NADP+ + Pyruvate + CoA ⇌ H+ + NADPH + CO2 + Acetyl-CoA  (inside)
   Genes: TGME49_249320

182. Acetyl-CoA + [alpha-Tubulin]-L-lysine <=> CoA + [alpha-Tubulin]-N6-acetyl-L-lysine (R04192__in), EC 2.3.1.108
   [alpha-Tubulin]-L-lysine + Acetyl-CoA ⇌ [alpha-Tubulin]-N6-acetyl-L-lysine + CoA  (inside)
   Genes: TGME49_319600

183. Acetyl-CoA + Histone-L-lysine <=> CoA + Histone N6-acetyl-L-lysine (R03552__in), EC 2.3.1.48
   Histone-L-lysine + Acetyl-CoA ⇌ Histone N6-acetyl-L-lysine + CoA  (inside)
   Genes: MYSTB [TGME49_207080] or GCN5A [TGME49_254555] or TGME49_201850 or GCN5B [TGME49_243440] or TGME49_221890 or TGME49_278280 or MYSTA [TGME49_318330] or TGME49_249460 or TGME49_243540 or HAT1 [TGME49_293380] or TGME49_258990 or TGME49_276180 or TGME49_201710

184. 3-Methylbutanoyl-CoA + Electron-transferring flavoprotein <=> 3-Methylcrotonyl-CoA + Reduced electron-transferring flavoprotein (R04096__in), EC 1.3.8.4
   Electron-transferring flavoprotein + 3-Methylbutanoyl-CoA ⇌ 3-Methylcrotonyl-CoA + Reduced electron-transferring flavoprotein  (inside)
   Genes: TGME49_205430

185. 2-Methylbutanoyl-CoA + Electron-transferring flavoprotein <=> 2-Methylbut-2-enoyl-CoA + Reduced electron-transferring flavoprotein + H+ (R03169__in), EC 1.3.8.5
   2-Methylbutanoyl-CoA + Electron-transferring flavoprotein ⇌ H+ + 2-Methylbut-2-enoyl-CoA + Reduced electron-transferring flavoprotein  (inside)
   Genes: TGME49_266270

186. Glutaryl-CoA + Electron-transferring flavoprotein <=> Glutaconyl-1-CoA + Reduced electron-transferring flavoprotein (R10074__in), EC 1.3.8.6
   Electron-transferring flavoprotein + Glutaryl-CoA ⇌ Glutaconyl-1-CoA + Reduced electron-transferring flavoprotein  (inside)
   Genes: TGME49_231900

187. Reduced electron-transferring flavoprotein + Ubiquinone <=> Electron-transferring flavoprotein + Ubiquinol (R04433__in), EC 1.5.5.1
   Ubiquinone + Reduced electron-transferring flavoprotein ⇌ Ubiquinol + Electron-transferring flavoprotein  (inside)
   Genes: TGME49_265230